Cardiolipin Biosynthesis CL(20:3(11Z,14Z,17Z)/16:1(9Z)/18:4(6Z,9Z,12Z,15Z)/16:1(9Z)) (SMP0236277)

Organism: Homo sapiens
Category: Metabolite Pathway / Metabolic

Summary
Cardiolipin (CL) is an important component of the inner mitochondrial membrane where it constitutes about 20% of the total lipid composition. It is essential for the optimal function of numerous enzymes that are involved in mitochondrial energy metabolism (Wikipedia). Cardiolipin biosynthesis occurs mainly in the mitochondria, but there also exists an alternative synthesis route for CDP-diacylglycerol that takes place in the endoplasmic reticulum. This second route may supplement this pathway. All membrane-localized enzymes are coloured dark green in the image. First, dihydroxyacetone phosphate (or glycerone phosphate) from glycolysis is used by the cytosolic enzyme glycerol-3-phosphate dehydrogenase [NAD(+)] to synthesize sn-glycerol 3-phosphate. Second, the mitochondrial outer membrane enzyme glycerol-3-phosphate acyltransferase esterifies an acyl-group to the sn-1 position of sn-glycerol 3-phosphate to form 1-acyl-sn-glycerol 3-phosphate (lysophosphatidic acid or LPA). Third, the enzyme 1-acyl-sn-glycerol-3-phosphate acyltransferase converts LPA into phosphatidic acid (PA or 1,2-diacyl-sn-glycerol 3-phosphate) by esterifying an acyl-group to the sn-2 position of the glycerol backbone. PA is then transferred to the inner mitochondrial membrane to continue cardiolipin synthesis. Fourth, magnesium-dependent phosphatidate cytidylyltransferase catalyzes the conversion of PA into CDP-diacylglycerol. Fifth, CDP-diacylglycerol--glycerol-3-phosphate 3-phosphatidyltransferase synthesizes phosphatidylglycerophosphate (PGP). Sixth, phosphatidylglycerophosphatase and protein-tyrosine phosphatase dephosphorylates PGP to form phosphatidylglycerol (PG). Last, cardiolipin synthase catalyzes the synthesis of cardiolipin by transferring a phosphatidyl group from a second CDP-diacylglycerol to PG. It requires a divalent metal cation cofactor.

Proteins
Glycerol-3-phosphate dehydrogenase [NAD(+)], cytoplasmic (GPD1, P21695); 1-Acyl-sn-glycerol-3-phosphate acyltransferase epsilon (AGPAT5, Q9NUQ2); Phosphatidate cytidylyltransferase 2 (CDS2, O95674); CDP-diacylglycerol--glycerol-3-phosphate 3-phosphatidyltransferase, mitochondrial (PGS1, Q32NB8); Phosphatidylglycerophosphatase and protein-tyrosine phosphatase 1 (PTPMT1, Q8WUK0); Cardiolipin synthase (CRLS1, Q9UJA2); Glycerol-3-phosphate acyltransferase

Genes in the diagram
GPAM

Metabolites
Coenzyme A; Cytidine monophosphate; Cytidine triphosphate; Dihydroxyacetone phosphate; Eicosatrienoyl-CoA; Glycerol 3-phosphate; Hydrogen Ion; NAD; NADH; Palmitoleyl-CoA; PG(16:0/16:0); Phosphate; Pyrophosphate; Water

Reactions among these elements
1. Dihydroxyacetone phosphate + NADH => Glycerol 3-phosphate + NAD; catalysed by Glycerol-3-phosphate dehydrogenase [NAD(+)], cytoplasmic (GPD1)

References
PMID 16678169, PMID 21173190, PMID 22409430, PMID 18238778, PMID 16460752, PMID 24549054, PMID 7772607, PMID 14702039, PMID 17974005